One subsystem of Fusarium_graminearum_carvefungi (JorgeAEP/JorgeEspejel_MasterThesis), a genome-scale metabolic model of Fusarium graminearum: 13 reactions and 13 genes.
The model file names no subsystems; reactions are grouped by the subsystem or pathway that their identifiers have in BiGG, VMH, KEGG or MetaCyc, so a group may be only a fragment of its pathway.

reaction | equation | compartment | EC | gene rule | PMID
(S)-malate:NAD+ oxidoreductase (1.1.1.37|1.1.1.299) | (S)-malate + NAD(1-) <=> H+ + NADH(2-) + oxaloacetate(2-) | cytosol | 1.1.1.37, 1.1.1.299 | XP_011318437.1 or XP_011318385.1 | -
(S)-malate:NAD+ oxidoreductase (1.1.1.37|1.1.1.299) | (S)-malate + NAD(1-) <=> H+ + NADH(2-) + oxaloacetate(2-) | peroxisome | 1.1.1.37, 1.1.1.299 | XP_011318437.1 or XP_011318385.1 | -
acetyl-CoA:oxaloacetate C-acetyltransferase (thioester-hydrolysing) (2.3.3.1|2.3.3.3|2.3.3.16) | acetyl-CoA(4-) + H2O + oxaloacetate(2-) => citrate(3-) + coenzyme A(4-) + H+ | peroxisome | 2.3.3.1, 2.3.3.3, 2.3.3.16 | XP_011317224.1 or FGSG_02352 | -
acetyl-CoA:oxaloacetate C-acetyltransferase [(pro-S)-carboxymethyl-forming. ADP-phosphorylating] (2.3.3.8) | ATP(4-) + citrate(3-) + coenzyme A(4-) => acetyl-CoA(4-) + ADP(3-) + oxaloacetate(2-) + phosphate | cytosol | 2.3.3.8 | XP_011324658.1 | -
Succinate:CoA ligase (ADP-forming) (6.2.1.5) | ADP(3-) + phosphate + succinyl-CoA => ATP(4-) + coenzyme A(4-) + succinate(2-) | mitochondrion | 6.2.1.5 | XP_011325501.1 | -
Complex II (1.3.5.1) | ubiquinone-6 + succinate(2-) => fumarate(2-) + ubiquinol-6 | mitochondrion | 1.3.5.1, 1.3.5.4 | XP_011327122.1 | -
(S)-malate hydro-lyase (fumarate-forming) (4.2.1.2) | fumarate(2-) + H2O => (S)-malate | mitochondrion | 4.2.1.2 | XP_011320020.1 | -
(S)-malate:NAD+ oxidoreductase (1.1.1.37|1.1.1.299) | (S)-malate + NAD(1-) <=> H+ + NADH(2-) + oxaloacetate(2-) | mitochondrion | 1.1.1.37, 1.1.1.299 | XP_011318437.1 or XP_011318385.1 | -
acetyl-CoA:oxaloacetate C-acetyltransferase (thioester-hydrolysing) (2.3.3.1|2.3.3.3|2.3.3.16) | acetyl-CoA(4-) + H2O + oxaloacetate(2-) => citrate(3-) + coenzyme A(4-) + H+ | mitochondrion | 2.3.3.1, 2.3.3.3, 2.3.3.16 | XP_011317224.1 or FGSG_02352 | -
citrate hydro-lyase (cis-aconitate-forming) (4.2.1.3) | citrate(3-) => cis-aconitate(3-) + H2O | mitochondrion | 4.2.1.3 | XP_011319145.1 or XP_011327798.1 | -
isocitrate hydro-lyase (cis-aconitate-forming) (4.2.1.3) | cis-aconitate(3-) + H2O <=> isocitric acid | mitochondrion | 4.2.1.3 | XP_011319145.1 or XP_011327798.1 | -
isocitrate:NAD+ oxidoreductase (decarboxylating) (1.1.1.41|1.1.1.286) | isocitric acid + NAD(1-) => 2-oxoglutarate + CO2 + NADH(2-) | mitochondrion | 1.1.1.41, 1.1.1.286 | XP_011328131.1 or XP_011324315.1 | -
Pyruvate:carbon-dioxide ligase (ADP-forming) (6.4.1.1) | ATP(4-) + hydrogencarbonate + pyruvate => ADP(3-) + H+ + oxaloacetate(2-) + phosphate | cytosol | 6.4.1.1 | XP_011326775.1 | -

Subsystem: Citrate cycle (TCA cycle)